Arginine and proline metabolism in Pseudomonas putida KT2440
Subsystem of iJN746 (mtefagh/sparseQFCA.jl), a genome-scale metabolic model of Pseudomonas putida KT2440. It holds 11 reactions and 63 genes.
The model file names no subsystems; reactions are grouped by the subsystem or pathway that their identifiers have in BiGG, VMH, KEGG or MetaCyc, so a group may be only a fragment of its pathway.

reaction | equation | compartment | EC | gene rule | PMID
L-glutamate 5-semialdehyde dehydratase (spontaneous) | ATP C10H12N5O13P3 + L-Glutamate + Nicotinamide adenine dinucleotide phosphate - reduced <=> 1-Pyrroline-5-carboxylate + ADP C10H12N5O10P2 + H2O + Nicotinamide adenine dinucleotide phosphate + Phosphate | cytosol | - | PP_4811 and PP_0691 | -
1-pyrroline-5-carboxylate dehydrogenase | 1-Pyrroline-5-carboxylate + 2 H2O + Nicotinamide adenine dinucleotide => L-Glutamate + H+ + Nicotinamide adenine dinucleotide - reduced | cytosol | 1.2.1.88, 1.5.1.12 | PP_4947 | -
Agmatinase | 5.86358e-13 2-Hydroxy-3-oxopropanoate [cytosol] + 8.52651e-14 3,4-dihydroxybenzaldehyde [cytosol] + 470346 C'-(3-Indolyl)-glycerol 3-phosphate [cytosol] + 2578.78 3-Methyl-2-oxobutanoate [cytosol] + 179.649 4-Hydroxybenzaldehyde [cytosol] + L-Arginine [cytosol] + 0.7225 ATP C10H12N5O13P3 [cytosol] + 1.37326 D-Erythrose 4-phosphate [cytosol] + 1.45038e-14 Flavin adenine dinucleotide reduced [cytosol] + 1.44899e-14 Fumarate [cytosol] + 2574.25 L-Glutamate [cytosol] + 234.249 H2O [cytosol] + 1.07493 Tetrahydropteroyltri L glutamate C24H34N8O12 [cytosol] + 231.937 Nicotinamide adenine dinucleotide [cytosol] + 132.919 Nicotinamide adenine dinucleotide phosphate - reduced [cytosol] + 1.46015 O2 [cytosol] + 5.16628e-21 O-Phospho-L-homoserine [cytosol] + 20.541 5-Phospho-alpha-D-ribose 1-diphosphate [cytosol] + 1.38778e-17 Ubiquinone-8 [cytosol] + 6.33258 L-Serine [cytosol] + 0.99776 Succinic semialdehyde [cytosol] + 1.98632 Taurine C2H7NO3S [extracellular space] + 20.8532 L-Threonine [cytosol] + 1.46015 Toluene [cytosol] + 133.917 Oxidized thioredoxin [cytosol] + 4.52737 L-Tyrosine [cytosol] + 3.11861e-18 UDP C9H11N2O12P2 [cytosol] + 20.541 Uracil [cytosol] + 2.4869e-14 Urocanate C6H5N2O2 [cytosol] + 4.92444 Urea CH4N2O [cytosol] + 4.55925e-17 L-Valine [extracellular space] + 0.7225 L-Valine [periplasm] + 53.7483 Vanillin [cytosol] + 249.431 Vanillin [extracellular space] + 1.85803 Vanillate [extracellular space] + 2.84217e-14 Xanthosine [cytosol] + 1.37326 D-Xylulose 5-phosphate [cytosol] => 11.5058 2-Oxobutanoate [cytosol] + 9.60128e-14 3,4-Dihydroxybenzoate [cytosol] + 4.52737 3-(4-Hydroxyphenyl)pyruvate [cytosol] + 179.649 4-Hydroxybenzoate [cytosol] + 2.4869e-14 4-Imidazolone-5-propanoate [cytosol] + 9.34737 Acetaldehyde [cytosol] + 0.7225 ADP C10H12N5O10P2 [cytosol] + 2574.25 2-Oxoglutarate [cytosol] + 1.46015 Benzyl alcohol [cytosol] + 6.92444 CO2 [cytosol] + 3.11861e-18 DUDP C9H11N2O11P2 [cytosol] + 1.37326 D-Fructose 6-phosphate [cytosol] + 1.45038e-14 Flavin adenine dinucleotide oxidized [cytosol] + 1.07477e-14 Formaldehyde [cytosol] + 470347 Glyceraldehyde 3-phosphate [cytosol] + 9.34737 Glycine [cytosol] + 5.86358e-13 (R)-Glycerate [cytosol] + 321.287 H+ [cytosol] + 470340 Indole [cytosol] + 231.937 Nicotinamide adenine dinucleotide - reduced [cytosol] + 132.919 Nicotinamide adenine dinucleotide phosphate [cytosol] + 23.3547 Ammonium [cytosol] + 0.7225 Phosphate [cytosol] + 20.541 Diphosphate [cytosol] + Putrescine [cytosol] + 1.38778e-17 Ubiquinol-8 [cytosol] + 2.84217e-14 D-Ribose [cytosol] + 0.99776 Succinate [cytosol] + 1.98632 Taurine C2H7NO3S [periplasm] + 133.917 Reduced thioredoxin [cytosol] + 6.33258 L-Tryptophan [cytosol] + 20.541 UMP C9H11N2O9P [cytosol] + 2579.5 L-Valine [cytosol] + 249.431 Vanillin [periplasm] + 53.7483 Vanillate [cytosol] + 1.85803 Vanillate [periplasm] + 2.84217e-14 Xanthine [cytosol] | several | 3.5.3.11 | PP_2196 and PP_0567 and PP_1177 and PP_1179 and PP_0213 and PP_4190 and PP_4191 and PP_4192 and PP_4193 and PP_4190 and PP_4191 and PP_4192 and PP_4193 and PP_0234 and PP_0321 and PP_5149 and PP_1471 and PP_4965 and PP_5069 and PP_0083 and PP_0082 and PP_4299 and PP_3590 and PP_0746 and PP_5033 and PP_2843 and PP_2844 and PP_2845 and PP_3511 and PP_4863 and PP_4864 and PP_4865 and PP_4866 and PP_4867 and PP_3739 and PP_3739 and PP_3357 and PP_3357 and PP_3357 and PP_3736 and PP_3737 and pWW0_129 and pWW0_130 and PP_2460 | -
L Arginine pyruvate transaminase | 17.9933 2-Hydroxy-3-oxopropanoate [cytosol] + 0.565651 3,4-dihydroxybenzaldehyde [cytosol] + 52.5474 C'-(3-Indolyl)-glycerol 3-phosphate [cytosol] + 508.76 3-Methyl-2-oxobutanoate [cytosol] + 0.639073 4-Hydroxybenzaldehyde [cytosol] + L-Arginine [cytosol] + 1.5028 ATP C10H12N5O13P3 [cytosol] + 0.835125 D-Erythrose 4-phosphate [cytosol] + 6.06714 Flavin adenine dinucleotide reduced [cytosol] + 6.06714 Fumarate [cytosol] + 508.76 L-Glutamate [cytosol] + 113.689 H2O [cytosol] + 451.527 H+ [cytosol] + 1.62322e-12 Tetrahydropteroyltri L glutamate C24H34N8O12 [cytosol] + 79.7865 Nicotinamide adenine dinucleotide [cytosol] + 626.778 Nicotinamide adenine dinucleotide phosphate - reduced [cytosol] + 18.6511 O2 [cytosol] + 6.27499 5-Phospho-alpha-D-ribose 1-diphosphate [cytosol] + Pyruvate [cytosol] + 7.10543e-15 Ubiquinone-8 [cytosol] + 4.9205 L-Serine [cytosol] + 64.1164 Taurine C2H7NO3S [extracellular space] + 10.1092 L-Threonine [cytosol] + 1.2154 Toluene [cytosol] + 626.778 Oxidized thioredoxin [cytosol] + 3.5083e-14 L-Tyrosine [cytosol] + 6.27499 Uracil [cytosol] + 7.36939 Urocanate C6H5N2O2 [cytosol] + 9.73484 Urea CH4N2O [cytosol] + 1.5028 L-Valine [periplasm] + 114.226 Vanillin [cytosol] + 187.937 Vanillin [extracellular space] + 0.256604 Vanillate [extracellular space] + 0.223222 Xanthosine [cytosol] + 0.835125 D-Xylulose 5-phosphate [cytosol] <=> 1.77636e-15 2-Oxobutanoate [cytosol] + 18.0014 3,4-Dihydroxybenzoate [cytosol] + 3.5083e-14 3-(4-Hydroxyphenyl)pyruvate [cytosol] + 4-Aminobutanoate [cytosol] + 0.639073 4-Hydroxybenzoate [cytosol] + 7.36939 4-Imidazolone-5-propanoate [cytosol] + 10.1092 Acetaldehyde [cytosol] + 1.5028 ADP C10H12N5O10P2 [cytosol] + 508.76 2-Oxoglutarate [cytosol] + L-Alanine [cytosol] + 1.2154 Benzyl alcohol [cytosol] + 11.7348 CO2 [cytosol] + 0.835125 D-Fructose 6-phosphate [cytosol] + 6.06714 Flavin adenine dinucleotide oxidized [cytosol] + 17.4357 Formaldehyde [cytosol] + 53.3825 Glyceraldehyde 3-phosphate [cytosol] + 10.1092 Glycine [cytosol] + 17.9933 (R)-Glycerate [cytosol] + 47.6269 Indole [cytosol] + 79.7865 Nicotinamide adenine dinucleotide - reduced [cytosol] + 626.778 Nicotinamide adenine dinucleotide phosphate [cytosol] + 21.4697 Ammonium [cytosol] + 1.5028 Phosphate [cytosol] + 6.27499 Diphosphate [cytosol] + 7.10543e-15 Ubiquinol-8 [cytosol] + 0.223222 D-Ribose [cytosol] + 6.06714 Succinate [cytosol] + 64.1164 Taurine C2H7NO3S [periplasm] + 626.778 Reduced thioredoxin [cytosol] + 4.9205 L-Tryptophan [cytosol] + 6.27499 UMP C9H11N2O9P [cytosol] + 510.263 L-Valine [cytosol] + 187.937 Vanillin [periplasm] + 96.7904 Vanillate [cytosol] + 0.256604 Vanillate [periplasm] + 0.223222 Xanthine [cytosol] | several | 2.6.1.84 | PP_3721 and PP_5278 and PP_4523 and PP_1394 and PP_4190 and PP_4191 and PP_4192 and PP_4193 and PP_4190 and PP_4191 and PP_4192 and PP_4193 and PP_0234 and PP_0321 and PP_5149 and PP_4965 and PP_5069 and PP_0083 and PP_0082 and PP_4299 and PP_3590 and PP_0746 and PP_5033 and PP_2843 and PP_2844 and PP_2845 and PP_3511 and PP_4863 and PP_4864 and PP_4865 and PP_4866 and PP_4867 and PP_3739 and PP_3739 and PP_3357 and PP_3357 and PP_3357 and PP_3736 and PP_3737 and pWW0_129 and pWW0_130 and PP_2460 | -
Carbamoyl-phosphate synthase (glutamine-hydrolysing) | 5.25802e-13 2-Hydroxy-3-oxopropanoate [cytosol] + 32.3497 3,4-dihydroxybenzaldehyde [cytosol] + 4.26326e-14 C'-(3-Indolyl)-glycerol 3-phosphate [cytosol] + 3.63798e-12 3-Methyl-2-oxobutanoate [cytosol] + 42.4393 4-Hydroxybenzaldehyde [cytosol] + 2.01226 2-Oxoglutarate [cytosol] + 3.56576 ATP C10H12N5O13P3 [cytosol] + 0.701335 D-Erythrose 4-phosphate [cytosol] + 4.40611e-14 Flavin adenine dinucleotide reduced [cytosol] + L-Glutamine [cytosol] + 185.462 H2O [cytosol] + Bicarbonate [cytosol] + 1.07493 Tetrahydropteroyltri L glutamate C24H34N8O12 [cytosol] + 1.91825 Indole [cytosol] + 182.744 Nicotinamide adenine dinucleotide [cytosol] + 0.604806 Nicotinamide adenine dinucleotide phosphate - reduced [cytosol] + 4.23104 O2 [cytosol] + 5.84359 5-Phospho-alpha-D-ribose 1-diphosphate [cytosol] + 1.73195e-13 Ubiquinone-8 [cytosol] + 1.91825 L-Serine [cytosol] + 1.29134e-13 Succinate [cytosol] + 36.754 Taurine C2H7NO3S [extracellular space] + 1.75936e-12 L-Threonine [cytosol] + 2.66987 Toluene [cytosol] + 0.604806 Oxidized thioredoxin [cytosol] + 2.01226 L-Tyrosine [cytosol] + 5.84359 Uracil [cytosol] + 1.9114 Urocanate C6H5N2O2 [cytosol] + 1.42109e-14 Urea CH4N2O [cytosol] + 1.56576 L-Valine [periplasm] + 112.186 Vanillin [cytosol] + 984.525 Vanillin [extracellular space] + 0.501063 Vanillate [extracellular space] + 0.159608 Xanthosine [cytosol] + 0.701335 D-Xylulose 5-phosphate [cytosol] => 9.97303e-13 2-Oxobutanoate [cytosol] + 33.9109 3,4-Dihydroxybenzoate [cytosol] + 2.01226 3-(4-Hydroxyphenyl)pyruvate [cytosol] + 42.4393 4-Hydroxybenzoate [cytosol] + 1.9114 4-Imidazolone-5-propanoate [cytosol] + 7.62057e-13 Acetaldehyde [cytosol] + 3.56576 ADP C10H12N5O10P2 [cytosol] + 2.66987 Benzyl alcohol [cytosol] + Carbamoyl phosphate [cytosol] + 1.42109e-14 CO2 [cytosol] + 0.701335 D-Fructose 6-phosphate [cytosol] + 4.40611e-14 Flavin adenine dinucleotide oxidized [cytosol] + 1.56117 Formaldehyde [cytosol] + 1.29134e-13 Fumarate [cytosol] + 0.701335 Glyceraldehyde 3-phosphate [cytosol] + 3.01226 L-Glutamate [cytosol] + 7.62057e-13 Glycine [cytosol] + 5.25802e-13 (R)-Glycerate [cytosol] + 372.679 H+ [cytosol] + 182.744 Nicotinamide adenine dinucleotide - reduced [cytosol] + 0.604806 Nicotinamide adenine dinucleotide phosphate [cytosol] + 1.02572e-12 Ammonium [cytosol] + 2.56576 Phosphate [cytosol] + 5.84359 Diphosphate [cytosol] + 1.73195e-13 Ubiquinol-8 [cytosol] + 0.159608 D-Ribose [cytosol] + 36.754 Taurine C2H7NO3S [periplasm] + 0.604806 Reduced thioredoxin [cytosol] + 1.91825 L-Tryptophan [cytosol] + 5.84359 UMP C9H11N2O9P [cytosol] + 1.56576 L-Valine [cytosol] + 984.525 Vanillin [periplasm] + 110.624 Vanillate [cytosol] + 0.501063 Vanillate [periplasm] + 0.159608 Xanthine [cytosol] | several | 6.3.5.5 | PP_4723 and PP_4724 and PP_4190 and PP_4191 and PP_4192 and PP_4193 and PP_4190 and PP_4191 and PP_4192 and PP_4193 and PP_0234 and PP_0321 and PP_5149 and PP_4965 and PP_5069 and PP_0083 and PP_0082 and PP_4299 and PP_3590 and PP_0746 and PP_5033 and PP_2843 and PP_2844 and PP_2845 and PP_3511 and PP_4863 and PP_4864 and PP_4865 and PP_4866 and PP_4867 and PP_3739 and PP_3739 and PP_3357 and PP_3357 and PP_3357 and PP_3736 and PP_3737 and pWW0_129 and pWW0_130 and PP_2460 | -
Arginine succinyltransferase | 1.32289e-14 2-Hydroxy-3-oxopropanoate [cytosol] + 7.01339 3,4-dihydroxybenzaldehyde [cytosol] + 122.547 C'-(3-Indolyl)-glycerol 3-phosphate [cytosol] + 790.24 3-Methyl-2-oxobutanoate [cytosol] + 4.99338 4-Hydroxybenzaldehyde [cytosol] + L-Arginine [cytosol] + 3.77606 ATP C10H12N5O13P3 [cytosol] + 0.397772 D-Erythrose 4-phosphate [cytosol] + 110.35 Flavin adenine dinucleotide reduced [cytosol] + 105.032 Fumarate [cytosol] + 787.24 L-Glutamate [cytosol] + 42.3641 Tetrahydropteroyltri L glutamate C24H34N8O12 [cytosol] + 6746.61 Indole [cytosol] + 308.391 Nicotinamide adenine dinucleotide [cytosol] + 231.417 Nicotinamide adenine dinucleotide phosphate - reduced [cytosol] + 3.26788 O2 [cytosol] + 8.5799 5-Phospho-alpha-D-ribose 1-diphosphate [cytosol] + 5.31781 Ubiquinone-8 [cytosol] + 6869.15 L-Serine [cytosol] + Succinyl-CoA [cytosol] + 30.8956 Taurine C2H7NO3S [extracellular space] + 31.87 L-Threonine [cytosol] + 3.26788 Toluene [cytosol] + 231.417 Oxidized thioredoxin [cytosol] + 1 L-Tyrosine [cytosol] + 8.5799 Uracil [cytosol] + 1.04017 Urocanate C6H5N2O2 [cytosol] + 9.25908e-11 Urea CH4N2O [cytosol] + 3.77606 L-Valine [periplasm] + 298.652 Vanillin [cytosol] + 412.787 Vanillin [extracellular space] + 4.26326e-14 Vanillate [extracellular space] + 0.462199 Xanthosine [cytosol] + 0.397772 D-Xylulose 5-phosphate [cytosol] => 12.48 2-Oxobutanoate [cytosol] + 7.01339 3,4-Dihydroxybenzoate [cytosol] + 1 3-(4-Hydroxyphenyl)pyruvate [cytosol] + 4.99338 4-Hydroxybenzoate [cytosol] + 1.04017 4-Imidazolone-5-propanoate [cytosol] + 19.3899 Acetaldehyde [cytosol] + 3.77606 ADP C10H12N5O10P2 [cytosol] + 788.24 2-Oxoglutarate [cytosol] + 3.26788 Benzyl alcohol [cytosol] + 1 CO2 [cytosol] + Coenzyme A [cytosol] + 0.397772 D-Fructose 6-phosphate [cytosol] + 110.35 Flavin adenine dinucleotide oxidized [cytosol] + 1.13687e-13 Formaldehyde [cytosol] + 122.945 Glyceraldehyde 3-phosphate [cytosol] + 19.3899 Glycine [cytosol] + 1.32289e-14 (R)-Glycerate [cytosol] + 6552.49 H2O [cytosol] + 391.409 H+ [cytosol] + 308.391 Nicotinamide adenine dinucleotide - reduced [cytosol] + 231.417 Nicotinamide adenine dinucleotide phosphate [cytosol] + 14.48 Ammonium [cytosol] + 3.77606 Phosphate [cytosol] + 8.5799 Diphosphate [cytosol] + 5.31781 Ubiquinol-8 [cytosol] + 0.462199 D-Ribose [cytosol] + 106.032 Succinate [cytosol] + 30.8956 Taurine C2H7NO3S [periplasm] + 231.417 Reduced thioredoxin [cytosol] + 6869.15 L-Tryptophan [cytosol] + 8.5799 UMP C9H11N2O9P [cytosol] + 794.017 L-Valine [cytosol] + 412.787 Vanillin [periplasm] + 298.652 Vanillate [cytosol] + 4.26326e-14 Vanillate [periplasm] + 0.462199 Xanthine [cytosol] | several | 2.3.1.109 | PP_4479 and PP_4480 and PP_4477 and PP_4475 and PP_4478 and PP_4481 and PP_4190 and PP_4191 and PP_4192 and PP_4193 and PP_4190 and PP_4191 and PP_4192 and PP_4193 and PP_0234 and PP_0321 and PP_5149 and PP_4965 and PP_5069 and PP_0083 and PP_0082 and PP_4299 and PP_3590 and PP_0746 and PP_5033 and PP_2843 and PP_2844 and PP_2845 and PP_3511 and PP_4863 and PP_4864 and PP_4865 and PP_4866 and PP_4867 and PP_3739 and PP_3739 and PP_3357 and PP_3357 and PP_3357 and PP_3736 and PP_3737 and pWW0_129 and pWW0_130 and PP_2460 | -
N-acetylglutamate synthase | 2.68744e-16 2-Hydroxy-3-oxopropanoate [cytosol] + 12.6082 3,4-dihydroxybenzaldehyde [cytosol] + 22.1579 C'-(3-Indolyl)-glycerol 3-phosphate [cytosol] + 1400.21 3-Methyl-2-oxobutanoate [cytosol] + 7.10543e-15 4-Hydroxybenzaldehyde [cytosol] + Acetyl-CoA [cytosol] + N2-Acetyl-L-ornithine [cytosol] + 8.12235 ATP C10H12N5O13P3 [cytosol] + 0.70325 D-Erythrose 4-phosphate [cytosol] + 51.3852 Flavin adenine dinucleotide reduced [cytosol] + 51.3852 Fumarate [cytosol] + 1401.21 L-Glutamate [cytosol] + 212.545 H2O [cytosol] + 7.10543e-15 Tetrahydropteroyltri L glutamate C24H34N8O12 [cytosol] + 186.474 Nicotinamide adenine dinucleotide [cytosol] + 139.526 Nicotinamide adenine dinucleotide phosphate - reduced [cytosol] + 5.9598 O2 [cytosol] + 9.91812e-36 O-Phospho-L-homoserine [cytosol] + 59.4491 5-Phospho-alpha-D-ribose 1-diphosphate [cytosol] + 5.45657e-17 Ubiquinone-8 [cytosol] + 10.2058 L-Serine [cytosol] + 1.44608 Succinic semialdehyde [cytosol] + 92.0028 Taurine C2H7NO3S [extracellular space] + 1.21943e-16 Trans-Dec-2-enoyl-[acyl-carrier protein] [cytosol] + 67.7883 L-Threonine [cytosol] + L-Threonine [periplasm] + 5.9598 Toluene [cytosol] + 140.972 Oxidized thioredoxin [cytosol] + 3.33067e-14 L-Tyrosine [cytosol] + 1.16224e-17 UDP C9H11N2O12P2 [cytosol] + 59.4491 Uracil [cytosol] + 15.8184 Urocanate C6H5N2O2 [cytosol] + 9.89014 Urea CH4N2O [cytosol] + 4.4402e-17 L-Valine [extracellular space] + 7.12235 L-Valine [periplasm] + 179.826 Vanillin [cytosol] + 137.797 Vanillin [extracellular space] + 218.082 Vanillate [extracellular space] + 1.36395e-16 Xanthosine [cytosol] + 0.70325 D-Xylulose 5-phosphate [cytosol] => 32.9665 2-Oxobutanoate [cytosol] + 12.6082 3,4-Dihydroxybenzoate [cytosol] + 3.33067e-14 3-(4-Hydroxyphenyl)pyruvate [cytosol] + 7.10543e-15 4-Hydroxybenzoate [cytosol] + 15.8184 4-Imidazolone-5-propanoate [cytosol] + Acetate [cytosol] + 35.8219 Acetaldehyde [cytosol] + N-Acetyl-L-glutamate [cytosol] + 8.12235 ADP C10H12N5O10P2 [cytosol] + 1400.21 2-Oxoglutarate [cytosol] + 5.9598 Benzyl alcohol [cytosol] + 1.21943e-16 Cis-dec-3-enoyl-[acyl-carrier protein] (n-C10:1) [cytosol] + 9.89014 CO2 [cytosol] + Coenzyme A [cytosol] + 1.16224e-17 DUDP C9H11N2O11P2 [cytosol] + 0.70325 D-Fructose 6-phosphate [cytosol] + 51.3852 Flavin adenine dinucleotide oxidized [cytosol] + 1.27898e-13 Formaldehyde [cytosol] + 22.8611 Glyceraldehyde 3-phosphate [cytosol] + 35.8219 Glycine [cytosol] + 2.68744e-16 (R)-Glycerate [cytosol] + 230.17 H+ [cytosol] + 11.9521 Indole [cytosol] + 186.474 Nicotinamide adenine dinucleotide - reduced [cytosol] + 139.526 Nicotinamide adenine dinucleotide phosphate [cytosol] + 52.7467 Ammonium [cytosol] + Ornithine [cytosol] + 8.12235 Phosphate [cytosol] + 59.4491 Diphosphate [cytosol] + 5.45657e-17 Ubiquinol-8 [cytosol] + 1.36395e-16 D-Ribose [cytosol] + 52.8313 Succinate [cytosol] + 92.0028 Taurine C2H7NO3S [periplasm] + 140.972 Reduced thioredoxin [cytosol] + 10.2058 L-Tryptophan [cytosol] + 59.4491 UMP C9H11N2O9P [cytosol] + 1407.33 L-Valine [cytosol] + 137.797 Vanillin [periplasm] + 179.826 Vanillate [cytosol] + 218.082 Vanillate [periplasm] + 1.36395e-16 Xanthine [cytosol] | several | 2.3.1.1 | PP_5185 and PP_5186 and PP_1177 and PP_1179 and PP_0213 and PP_4190 and PP_4191 and PP_4192 and PP_4193 and PP_4190 and PP_4191 and PP_4192 and PP_4193 and PP_4174 and PP_0234 and PP_0321 and PP_5149 and PP_1471 and PP_1137 and PP_1138 and PP_1139 and PP_1140 and PP_1141 and PP_4965 and PP_5069 and PP_0083 and PP_0082 and PP_4299 and PP_3590 and PP_0746 and PP_5033 and PP_2843 and PP_2844 and PP_2845 and PP_3511 and PP_4863 and PP_4864 and PP_4865 and PP_4866 and PP_4867 and PP_3739 and PP_3739 and PP_3357 and PP_3357 and PP_3357 and PP_3736 and PP_3737 and pWW0_129 and pWW0_130 and PP_2460 | -
Ornithine cyclodeaminase | Ornithine => Ammonium + L-Proline | cytosol | 4.3.1.12 | PP_4431 | -
Proline dehydrogenase | Flavin adenine dinucleotide oxidized + L-Proline => 1-Pyrroline-5-carboxylate + Flavin adenine dinucleotide reduced + H+ | cytosol | 1.5.-.-, 1.5.99.8 | PP_4947 | -
Pyrroline-5-carboxylate reductase | 1-Pyrroline-5-carboxylate + 2 H+ + Nicotinamide adenine dinucleotide phosphate - reduced => Nicotinamide adenine dinucleotide phosphate + L-Proline | cytosol | 1.5.1.2 | PP_5095 | -
Ornithine Decarboxylase | H+ + Ornithine => CO2 + Putrescine | cytosol | 4.1.1.17 | PP_0864 | -